D-Glutamine and D-glutamate metabolism in Bifidobacterium imperatoris
Subsystem of 2020965.0 (lanl/friendlyNets), a genome-scale metabolic model of Bifidobacterium imperatoris. It holds 3 reactions and 3 genes.
The model file names no subsystems; reactions are grouped by the subsystem or pathway that their identifiers have in BiGG, VMH, KEGG or MetaCyc, so a group may be only a fragment of its pathway.

reaction | equation | compartment | EC | gene rule | PMID
UDP-N-acetylmuramate:L-alanine ligase (ADP-forming) | UDP-MurNAc + ATP + L-Alanine => UDP-N-acetylmuramoyl-L-alanine + ADP + Phosphate + H+ | cytosol | 6.3.2.8 | QSY57682.1 | -
UDP-N-acetylmuramoyl-L-alanine:D-glutamate ligase(ADP-forming) | D-Glutamate + ATP + UDP-N-acetylmuramoyl-L-alanine => ADP + Phosphate + H+ + UDP-N-acetylmuramoyl-L-alanyl-D-glutamate | cytosol | 6.3.2.9 | QSY57685.1 | -
glutamate racemase | L-Glutamate <=> D-Glutamate | cytosol | 5.1.1.3 | QSY57863.1 | -